One subsystem of bin_10_unicycler (gzampieri/coco_paper), a genome-scale metabolic model of an organism or community that the file does not name: 80 reactions and 100 genes.
The model file names no subsystems; reactions are grouped by the subsystem or pathway that their identifiers have in BiGG, VMH, KEGG or MetaCyc, so a group may be only a fragment of its pathway.

- H+ [extracellular space] + 2-Phosphoglycolate [extracellular space] ⇌ 2-Phosphoglycolate [cytosol] + H+ [cytosol]. 2 Phosphoglycolate transport inout via proton symport, no gene assigned.
- 4-Hydroxy-L-threonine [extracellular space] ⇌ 4-Hydroxy-L-threonine [periplasm]. 4-hydroxy-L-threonine transport, no gene assigned.
- L Arabinitol [extracellular space] ⇌ L Arabinitol [cytosol]. L arabinitol transport via passive diffusion, no gene assigned.
- 4-Aminobenzoate [extracellular space] ⇌ 4-Aminobenzoate [cytosol]. 4 aminobenzoate extracellular to cytosol, no gene assigned.
- ATP [cytosol] + H2O [cytosol] + L-Alanine [extracellular space] → ADP [cytosol] + L-Alanine [cytosol] + H+ [cytosol] + Phosphate [cytosol]. L-alanine transport via ABC system, encoded by (bin_10_unicycler__11_66 and bin_10_unicycler__2_259 and bin_10_unicycler__8_30 and bin_10_unicycler__8_31) or (bin_10_unicycler__9_45 and bin_10_unicycler__9_46 and bin_10_unicycler__9_47 and bin_10_unicycler__9_48 and bin_10_unicycler__9_49).
- AMP [extracellular space] + H+ [extracellular space] ⇌ AMP [cytosol] + H+ [cytosol]. AMP transport inout via proton symport, no gene assigned.
- ATP [cytosol] + H2O [cytosol] + L-Arabinose [extracellular space] → ADP [cytosol] + L-Arabinose [cytosol] + H+ [cytosol] + Phosphate [cytosol]. L-arabinose transport via ABC system (EC 3.6.3.17), encoded by bin_10_unicycler__11_56 or bin_10_unicycler__3_13 or (bin_10_unicycler__2_171 and bin_10_unicycler__2_241).
- L-Arabinose [extracellular space] + H+ [extracellular space] ⇌ L-Arabinose [cytosol] + H+ [cytosol]. L-arabinose transport via proton symport, encoded by bin_10_unicycler__1_279.
- ATP [cytosol] + Calcium [cytosol] + H2O [cytosol] → ADP [cytosol] + H+ [cytosol] + Phosphate [cytosol] + Calcium [extracellular space]. Calcium efflux  via ABC system (EC 3.6.3, 3.6.3.8), encoded by bin_10_unicycler__1_128.
- ATP [cytosol] + Cadmium [cytosol] + H2O [cytosol] → ADP [cytosol] + H+ [cytosol] + Phosphate [cytosol] + Cadmium [extracellular space]. Cadmium transport out via ABC system (EC 3.6.3.46), encoded by bin_10_unicycler__3_32 or bin_10_unicycler__9_23.
- ATP [cytosol] + H2O [cytosol] + Cellobiose [extracellular space] → ADP [cytosol] + H+ [cytosol] + Phosphate [cytosol] + Cellobiose [cytosol]. Cellobiose transport via ATP transporter, encoded by bin_10_unicycler__1_288.
- ATP [cytosol] + H2O [cytosol] + Choline [extracellular space] → ADP [cytosol] + Choline [cytosol] + H+ [cytosol] + Phosphate [cytosol]. Choline transport via ABC system, encoded by bin_10_unicycler__11_13 or (bin_10_unicycler__11_12 and bin_10_unicycler__9_8) or (bin_10_unicycler__11_11 and bin_10_unicycler__11_12 and bin_10_unicycler__11_13).
- ATP [cytosol] + H2O [cytosol] + Co2+ [extracellular space] → ADP [cytosol] + Co2+ [cytosol] + H+ [cytosol] + Phosphate [cytosol]. Cobalt transport via ABC system, encoded by bin_10_unicycler__3_66 or (bin_10_unicycler__2_184 and bin_10_unicycler__2_185) or (bin_10_unicycler__5_101 and bin_10_unicycler__5_102 and bin_10_unicycler__5_103).
- ATP [cytosol] + Cu2+ [cytosol] + H2O [cytosol] → ADP [cytosol] + H+ [cytosol] + Phosphate [cytosol] + Cu2+ [extracellular space]. Copper export via ATPase (EC 3.6.3.4), encoded by bin_10_unicycler__3_53.
- D-Alanine [extracellular space] + H+ [extracellular space] ⇌ D-Alanine [cytosol] + H+ [cytosol]. D-alanine transport via proton symport, no gene assigned.
- Dodecanoate (n-C12:0) [periplasm] + H+ [periplasm] → Dodecanoate (n-C12:0) [cytosol] + H+ [cytosol]. Dodecanoate transport via proton symport, no gene assigned.
- ATP [cytosol] + H2O [cytosol] + Cys-Gly [extracellular space] → ADP [cytosol] + Cys-Gly [cytosol] + H+ [cytosol] + Phosphate [cytosol]. Dipeptide transport via ABC system  cgly, encoded by bin_10_unicycler__2_308 and bin_10_unicycler__2_309 and bin_10_unicycler__2_310 and bin_10_unicycler__2_311.
- ATP [cytosol] + H2O [cytosol] + Fe2+ [extracellular space] → ADP [cytosol] + Fe2+ [cytosol] + H+ [cytosol] + Phosphate [cytosol]. Iron (II) transport via ABC system, encoded by bin_10_unicycler__10_21 or bin_10_unicycler__2_396 or bin_10_unicycler__3_119 or bin_10_unicycler__3_120 or bin_10_unicycler__4_201.
- ATP [cytosol] + H2O [cytosol] + Fe3+ [extracellular space] → ADP [cytosol] + Fe3+ [cytosol] + H+ [cytosol] + Phosphate [cytosol]. Iron (III) transport via ABC system (EC 3.6.3.30), encoded by bin_10_unicycler__9_104.
- Formate [extracellular space] + H+ [extracellular space] → Formate [cytosol] + H+ [cytosol]. Formate transport in via proton symport, encoded by bin_10_unicycler__1_294.
- Phosphoenolpyruvate [cytosol] + D-Fructose [extracellular space] → D-Fructose 1-phosphate [cytosol] + Pyruvate [cytosol]. D-fructose transport via PEP:Pyr PTS, no gene assigned.
- ATP [cytosol] + H2O [cytosol] + D-Galactose [extracellular space] → ADP [cytosol] + D-Galactose [cytosol] + H+ [cytosol] + Phosphate [cytosol]. D-galactose transport via ABC system (EC 3.6.3.17), encoded by bin_10_unicycler__2_21 or bin_10_unicycler__4_68.
- Phosphoenolpyruvate [cytosol] + Galactitol [extracellular space] → Galactitol 1-phosphate [cytosol] + Pyruvate [cytosol]. Galactitol transport via PEP:Pyr PTS, no gene assigned.
- D-Galacturonate [extracellular space] + H+ [extracellular space] ⇌ D-Galacturonate [cytosol] + H+ [cytosol]. D-galacturonate transport via proton symport, reversible, encoded by bin_10_unicycler__11_23.
- ATP [cytosol] + H2O [cytosol] + Gamma-butyrobetaine [extracellular space] → ADP [cytosol] + Gamma-butyrobetaine [cytosol] + H+ [cytosol] + Phosphate [cytosol]. Gamma butyrobetaine transport in via ABC system, encoded by bin_10_unicycler__11_11 and bin_10_unicycler__11_12 and bin_10_unicycler__11_13.
- ATP [cytosol] + H2O [cytosol] + D-Glucose [extracellular space] → ADP [cytosol] + D-Glucose [cytosol] + H+ [cytosol] + Phosphate [cytosol]. D-glucose transport via ABC system (EC 3.6.3.17), encoded by bin_10_unicycler__2_21 or (bin_10_unicycler__10_22 and bin_10_unicycler__2_20).
- H+ [extracellular space] + D Gluconate [extracellular space] → H+ [cytosol] + D Gluconate [cytosol]. D gluconate transport via proton symport, no gene assigned.
- D-Glucuronate [extracellular space] + H+ [extracellular space] ⇌ D-Glucuronate [cytosol] + H+ [cytosol]. D-glucuronate transport via proton symport, reversible, encoded by bin_10_unicycler__11_23.
- ATP [cytosol] + H2O [cytosol] + L-Glutamine [extracellular space] → ADP [cytosol] + L-Glutamine [cytosol] + H+ [cytosol] + Phosphate [cytosol]. L-glutamine transport via ABC system (EC 3.6.3.21), encoded by bin_10_unicycler__2_316 or (bin_10_unicycler__2_316 and bin_10_unicycler__2_318).
- ATP [cytosol] + H2O [cytosol] + L-Glutamate [extracellular space] → ADP [cytosol] + L-Glutamate [cytosol] + H+ [cytosol] + Phosphate [cytosol]. L-glutamate transport via ABC system (EC 3.6.3.21), encoded by bin_10_unicycler__2_316 and bin_10_unicycler__2_317.
- ATP [cytosol] + H2O [cytosol] + Glycine betaine [extracellular space] → ADP [cytosol] + Glycine betaine [cytosol] + H+ [cytosol] + Phosphate [cytosol]. Glycine betaine transport via ABC system, encoded by bin_10_unicycler__11_13 or (bin_10_unicycler__11_12 and bin_10_unicycler__9_8) or (bin_10_unicycler__11_11 and bin_10_unicycler__11_12 and bin_10_unicycler__11_13).
- Glycine betaine [extracellular space] + H+ [extracellular space] ⇌ Glycine betaine [cytosol] + H+ [cytosol]. Glycine betaine transport via proton symport, reversible, no gene assigned.
- ATP [cytosol] + H2O [cytosol] + Glycerol 3-phosphate [extracellular space] → ADP [cytosol] + Glycerol 3-phosphate [cytosol] + H+ [cytosol] + Phosphate [cytosol]. Sn-Glycerol 3-phosphate transport via ABC system (EC 3.6.3.20), encoded by bin_10_unicycler__1_239 or (bin_10_unicycler__2_241 and bin_10_unicycler__3_231) or (bin_10_unicycler__10_22 and bin_10_unicycler__12_12 and bin_10_unicycler__12_13) or (bin_10_unicycler__3_231 and bin_10_unicycler__3_232 and bin_10_unicycler__4_188).
- H+ [periplasm] + Hexadecanoate (n-C16:0) [periplasm] → H+ [cytosol] + Hexadecanoate (n-C16:0) [cytosol]. Hexadecanoate transport via proton symport, encoded by bin_10_unicycler__1_96.
- Indole 3 acetaldehyde [cytosol] ⇌ Indole 3 acetaldehyde [extracellular space]. Indoleacetaldehyde transport  extracellular, no gene assigned.
- ATP [cytosol] + H2O [cytosol] + L-Isoleucine [extracellular space] → ADP [cytosol] + H+ [cytosol] + L-Isoleucine [cytosol] + Phosphate [cytosol]. L-isoleucine transport via ABC system, encoded by (bin_10_unicycler__11_66 and bin_10_unicycler__2_259 and bin_10_unicycler__8_30 and bin_10_unicycler__8_31) or (bin_10_unicycler__9_45 and bin_10_unicycler__9_46 and bin_10_unicycler__9_47 and bin_10_unicycler__9_48 and bin_10_unicycler__9_49).
- ATP [cytosol] + H2O [cytosol] + Myo-Inositol [extracellular space] → ADP [cytosol] + H+ [cytosol] + Myo-Inositol [cytosol] + Phosphate [cytosol]. Inositol transport in via ABC transport, encoded by bin_10_unicycler__2_242 and bin_10_unicycler__2_70.
- ATP [cytosol] + H2O [cytosol] + Lactose [extracellular space] → ADP [cytosol] + H+ [cytosol] + Lactose [cytosol] + Phosphate [cytosol]. Lactose transport via ABC system (import), encoded by bin_10_unicycler__1_288 or (bin_10_unicycler__2_241 and bin_10_unicycler__3_12) or (bin_10_unicycler__3_22 and bin_10_unicycler__3_23).
- ATP [cytosol] + H2O [cytosol] + L-Leucine [extracellular space] → ADP [cytosol] + H+ [cytosol] + L-Leucine [cytosol] + Phosphate [cytosol]. L-leucine transport via ABC system, encoded by (bin_10_unicycler__11_66 and bin_10_unicycler__2_259 and bin_10_unicycler__8_30 and bin_10_unicycler__8_31) or (bin_10_unicycler__11_66 and bin_10_unicycler__2_259 and bin_10_unicycler__8_29 and bin_10_unicycler__8_30 and bin_10_unicycler__8_31) or (bin_10_unicycler__9_45 and bin_10_unicycler__9_46 and bin_10_unicycler__9_47 and bin_10_unicycler__9_48 and bin_10_unicycler__9_49).
- L-Leucine [periplasm] + Sodium [periplasm] ⇌ L-Leucine [cytosol] + Sodium [cytosol]. L-leucine transport in via sodium symport, no gene assigned.
- H+ [extracellular space] + D-Malate [extracellular space] → H+ [cytosol] + D-Malate [cytosol]. D malate transport in via proton symport, no gene assigned.
- L-Lactate [cytosol] + Sodium [cytosol] + 2 H+ [extracellular space] + L-Malate [extracellular space] → 2 H+ [cytosol] + L-Malate [cytosol] + L-Lactate [extracellular space] + Sodium [extracellular space]. Malate HNa lactate antiporter, encoded by bin_10_unicycler__4_95.
- ATP [cytosol] + H2O [cytosol] + Maltose [extracellular space] → ADP [cytosol] + H+ [cytosol] + Maltose [cytosol] + Phosphate [cytosol]. Maltose transport via ABC system (EC 3.6.3.19), encoded by bin_10_unicycler__10_22 or bin_10_unicycler__1_239 or bin_10_unicycler__2_21 or (bin_10_unicycler__10_22 and bin_10_unicycler__2_20) or (bin_10_unicycler__3_11 and bin_10_unicycler__3_12).
- ATP [cytosol] + H2O [cytosol] + Maltoheptaose [extracellular space] → ADP [cytosol] + H+ [cytosol] + Maltoheptaose [cytosol] + Phosphate [cytosol]. MALTHPabc, encoded by bin_10_unicycler__10_22 and bin_10_unicycler__2_20.
- ATP [cytosol] + H2O [cytosol] + Maltohexaose [extracellular space] → ADP [cytosol] + H+ [cytosol] + Maltohexaose [cytosol] + Phosphate [cytosol]. Maltohexaose transport via ABC system, encoded by bin_10_unicycler__10_22.
- ATP [cytosol] + H2O [cytosol] + Maltotriose [extracellular space] → ADP [cytosol] + H+ [cytosol] + Maltotriose [cytosol] + Phosphate [cytosol]. Maltotriose transport via ABC system (EC 3.6.3), encoded by bin_10_unicycler__10_22 or bin_10_unicycler__2_21.
- H+ [extracellular space] + D-Mannose 6-phosphate [extracellular space] ⇌ H+ [cytosol] + D-Mannose 6-phosphate [cytosol]. MAN6P transport inout via proton symport, no gene assigned.
- ATP [cytosol] + H2O [cytosol] + L-Methionine [extracellular space] → ADP [cytosol] + H+ [cytosol] + L-Methionine [cytosol] + Phosphate [cytosol]. L-methionine transport via ABC system, encoded by bin_10_unicycler__9_8 or (bin_10_unicycler__3_163 and bin_10_unicycler__3_164) or (bin_10_unicycler__3_163 and bin_10_unicycler__3_165).
- Magnesium [extracellular space] → Magnesium [cytosol]. Magnesium transport in/out via permease (no H+), encoded by bin_10_unicycler__5_139.
- ATP [cytosol] + H2O [cytosol] + Molybdate [extracellular space] → ADP [cytosol] + H+ [cytosol] + Molybdate [cytosol] + Phosphate [cytosol]. Molybdate transport via ABC system (EC 3.6.3.29), encoded by bin_10_unicycler__2_31.
- ATP [cytosol] + H2O [cytosol] + Methanesulfonate [extracellular space] → ADP [cytosol] + H+ [cytosol] + Methanesulfonate [cytosol] + Phosphate [cytosol]. Methanesulfonate transport via ABC system, encoded by bin_10_unicycler__12_1.
- Sodium [cytosol] + 2 H+ [extracellular space] → 2 H+ [cytosol] + Sodium [extracellular space]. Sodium proton antiporter (H:NA is 2), encoded by bin_10_unicycler__4_95.
- H+ [periplasm] + Octadecanoate (n-C18:0) [periplasm] → H+ [cytosol] + Octadecanoate (n-C18:0) [cytosol]. Octadecanoate transport via proton symport, no gene assigned.
- H+ [periplasm] + Octadecenoate (n-C18:1) [periplasm] → H+ [cytosol] + Octadecenoate (n-C18:1) [cytosol]. Octadecenoate transport via proton symport, no gene assigned.
- H+ [extracellular space] + L-Phenylalanine [extracellular space] ⇌ H+ [cytosol] + L-Phenylalanine [cytosol]. L phenylalanine reversible transport via proton symport, no gene assigned.
- 3 Sodium [extracellular space] + Phosphate [extracellular space] → 3 Sodium [cytosol] + Phosphate [cytosol]. Phosphate transport in/out via three Na+ symporter, encoded by bin_10_unicycler__1_211.
- ATP [cytosol] + H2O [cytosol] + L-Proline [extracellular space] → ADP [cytosol] + H+ [cytosol] + Phosphate [cytosol] + L-Proline [cytosol]. L-proline transport via ABC system, encoded by bin_10_unicycler__11_13 or (bin_10_unicycler__11_12 and bin_10_unicycler__9_8).
- ATP [cytosol] + H2O [cytosol] + Putrescine [extracellular space] → ADP [cytosol] + H+ [cytosol] + Phosphate [cytosol] + Putrescine [cytosol]. Putrescine transport via ABC system (EC 3.6.3.31), encoded by bin_10_unicycler__2_224.
- H+ [extracellular space] + Riboflavin [extracellular space] → H+ [cytosol] + Riboflavin [cytosol]. Riboflavin transport in via proton symport, encoded by bin_10_unicycler__3_102.
- 3 H+ [cytosol] + Nicotinamide adenine dinucleotide [cytosol] + Ferredoxin (reduced form 4:2) [cytosol] → Nicotinamide adenine dinucleotide - reduced [cytosol] + 2 H+ [extracellular space] + Ferredoxin (oxidized form 4:2) [cytosol]. Ferredoxin:NAD oxidoreductase ( 2 protons traslocation), encoded by bin_10_unicycler__5_21 and bin_10_unicycler__5_22 and bin_10_unicycler__5_23 and bin_10_unicycler__5_24 and bin_10_unicycler__5_25 and bin_10_unicycler__5_26.
- ATP [cytosol] + H2O [cytosol] + L-Serine [periplasm] → ADP [cytosol] + H+ [cytosol] + Phosphate [cytosol] + L-Serine [cytosol]. L-serine transport via ABC system (periplasm), encoded by bin_10_unicycler__9_8.
- H+ [extracellular space] + Shikimate [extracellular space] ⇌ H+ [cytosol] + Shikimate [cytosol]. SKMt2, no gene assigned.
- ATP [cytosol] + H2O [cytosol] + Spermidine [extracellular space] → ADP [cytosol] + H+ [cytosol] + Phosphate [cytosol] + Spermidine [cytosol]. Spermidine transport via ABC system (EC 3.6.3.31), encoded by bin_10_unicycler__2_224 or (bin_10_unicycler__2_94 and bin_10_unicycler__2_95 and bin_10_unicycler__2_96 and bin_10_unicycler__2_97).
- Sulfur [extracellular space] ⇌ Sulfur [cytosol]. Sulfur diffusion, spontaneous (no gene).
- ATP [cytosol] + H2O [cytosol] + Sulfate [extracellular space] → ADP [cytosol] + H+ [cytosol] + Phosphate [cytosol] + Sulfate [cytosol]. Sulfate transport via ABC system (EC 3.6.3.25), encoded by bin_10_unicycler__10_22 or bin_10_unicycler__2_29.
- ATP [cytosol] + H2O [cytosol] + Taurine [extracellular space] → ADP [cytosol] + H+ [cytosol] + Phosphate [cytosol] + Taurine [cytosol]. Taurine transport via ABC system (EC 3.6.3.36), encoded by bin_10_unicycler__12_1 or bin_10_unicycler__12_36.
- H+ [extracellular space] + Thymine [extracellular space] ⇌ H+ [cytosol] + Thymine [cytosol]. Thymine transport inout via proton symport, no gene assigned.
- ATP [cytosol] + H2O [cytosol] + Trehalose [extracellular space] → ADP [cytosol] + H+ [cytosol] + Phosphate [cytosol] + Trehalose [cytosol]. Trehalose  transport via ABC system, encoded by bin_10_unicycler__10_22 and bin_10_unicycler__2_20.
- H+ [extracellular space] + L-Tryptophan [extracellular space] ⇌ H+ [cytosol] + L-Tryptophan [cytosol]. L tryptophan reversible transport via proton symport, no gene assigned.
- ATP [cytosol] + H2O [cytosol] + Thiosulfate [extracellular space] → ADP [cytosol] + H+ [cytosol] + Phosphate [cytosol] + Thiosulfate [cytosol]. Thiosulfate transport via ABC system (EC 3.6.3.25), encoded by bin_10_unicycler__10_22 or bin_10_unicycler__2_29.
- H+ [periplasm] + Tetradecanoate (n-C14:0) [periplasm] → H+ [cytosol] + Tetradecanoate (n-C14:0) [cytosol]. Tetradecanoate transport via proton symport, no gene assigned.
- Trithionate [extracellular space] → Trithionate [periplasm]. Trithionate transport, no gene assigned.
- H+ [extracellular space] + Uracil [extracellular space] → H+ [cytosol] + Uracil [cytosol]. Uracil transport in via proton symport, encoded by bin_10_unicycler__1_365.
- ATP [cytosol] + H2O [cytosol] + L-Valine [extracellular space] → ADP [cytosol] + H+ [cytosol] + Phosphate [cytosol] + L-Valine [cytosol]. L-valine transport via ABC system, encoded by (bin_10_unicycler__11_66 and bin_10_unicycler__2_259 and bin_10_unicycler__8_30 and bin_10_unicycler__8_31) or (bin_10_unicycler__9_45 and bin_10_unicycler__9_46 and bin_10_unicycler__9_47 and bin_10_unicycler__9_48 and bin_10_unicycler__9_49).
- ATP [cytosol] + H2O [cytosol] + D-Xylose [extracellular space] → ADP [cytosol] + H+ [cytosol] + Phosphate [cytosol] + D-Xylose [cytosol]. D-xylose transport via ABC system, encoded by bin_10_unicycler__11_19 or bin_10_unicycler__1_286 or bin_10_unicycler__2_335 or (bin_10_unicycler__10_22 and bin_10_unicycler__2_20) or (bin_10_unicycler__2_232 and bin_10_unicycler__2_233 and bin_10_unicycler__2_234 and bin_10_unicycler__2_235 and bin_10_unicycler__3_195).
- ATP [cytosol] + H2O [cytosol] + Zinc [extracellular space] → ADP [cytosol] + H+ [cytosol] + Phosphate [cytosol] + Zinc [cytosol]. Zinc transport via ABC system (EC 3.6.3.5), encoded by bin_10_unicycler__5_131.
- ATP [cytosol] + H2O [cytosol] + R Acetoin [extracellular space] → ADP [cytosol] + H+ [cytosol] + Phosphate [cytosol] + R Acetoin [cytosol]. Acetoin transport via ABC system, encoded by bin_10_unicycler__2_38 and bin_10_unicycler__3_104 and bin_10_unicycler__7_70.
- ATP [cytosol] + H2O [cytosol] + R Acetoin [cytosol] → ADP [cytosol] + H+ [cytosol] + Phosphate [cytosol] + R Acetoin [extracellular space]. Acetoin efflux  via ABC system, encoded by bin_10_unicycler__2_38 and bin_10_unicycler__3_104 and bin_10_unicycler__7_70.
- ATP [cytosol] + H2O [cytosol] + D-Ribose [extracellular space] → ADP [cytosol] + H+ [cytosol] + Phosphate [cytosol] + D-Ribose [cytosol]. D-ribose transport via ABC system (EC 3.6.3.17), encoded by bin_10_unicycler__11_19 or bin_10_unicycler__9_98 or (bin_10_unicycler__10_22 and bin_10_unicycler__2_20) or (bin_10_unicycler__11_18 and bin_10_unicycler__11_19 and bin_10_unicycler__11_20).
- ATP [cytosol] + H2O [cytosol] + D-Ribose [cytosol] → ADP [cytosol] + H+ [cytosol] + Phosphate [cytosol] + D-Ribose [extracellular space]. D ribose transport out via ABC system, encoded by bin_10_unicycler__11_18 and bin_10_unicycler__11_19 and bin_10_unicycler__11_20.

Genes: bin_10_unicycler__2_38, bin_10_unicycler__3_104, bin_10_unicycler__7_70, bin_10_unicycler__11_66, bin_10_unicycler__2_259, bin_10_unicycler__8_30, bin_10_unicycler__8_31, bin_10_unicycler__9_45, bin_10_unicycler__9_46, bin_10_unicycler__9_47, bin_10_unicycler__9_48, bin_10_unicycler__9_49, bin_10_unicycler__11_56, bin_10_unicycler__3_13, bin_10_unicycler__2_171, bin_10_unicycler__2_241, bin_10_unicycler__1_279, bin_10_unicycler__1_128, bin_10_unicycler__3_32, bin_10_unicycler__9_23, bin_10_unicycler__1_288, bin_10_unicycler__11_13, bin_10_unicycler__11_12, bin_10_unicycler__9_8, bin_10_unicycler__11_11, bin_10_unicycler__3_66, bin_10_unicycler__2_184, bin_10_unicycler__2_185, bin_10_unicycler__5_101, bin_10_unicycler__5_102, bin_10_unicycler__5_103, bin_10_unicycler__3_53, bin_10_unicycler__2_308, bin_10_unicycler__2_309, bin_10_unicycler__2_310, bin_10_unicycler__2_311, bin_10_unicycler__10_21, bin_10_unicycler__2_396, bin_10_unicycler__3_119, bin_10_unicycler__3_120, bin_10_unicycler__4_201, bin_10_unicycler__9_104, bin_10_unicycler__1_294, bin_10_unicycler__2_21, bin_10_unicycler__4_68, bin_10_unicycler__11_23, bin_10_unicycler__10_22, bin_10_unicycler__2_20, bin_10_unicycler__2_316, bin_10_unicycler__2_318, bin_10_unicycler__2_317, bin_10_unicycler__1_239, bin_10_unicycler__3_231, bin_10_unicycler__12_12, bin_10_unicycler__12_13, bin_10_unicycler__3_232, bin_10_unicycler__4_188, bin_10_unicycler__1_96, bin_10_unicycler__2_242, bin_10_unicycler__2_70, bin_10_unicycler__3_12, bin_10_unicycler__3_22, bin_10_unicycler__3_23, bin_10_unicycler__8_29, bin_10_unicycler__4_95, bin_10_unicycler__3_11, bin_10_unicycler__3_163, bin_10_unicycler__3_164, bin_10_unicycler__3_165, bin_10_unicycler__5_139, bin_10_unicycler__2_31, bin_10_unicycler__12_1, bin_10_unicycler__1_211, bin_10_unicycler__2_224, bin_10_unicycler__11_19, bin_10_unicycler__9_98, bin_10_unicycler__11_18, bin_10_unicycler__11_20, bin_10_unicycler__3_102, bin_10_unicycler__5_21, bin_10_unicycler__5_22, bin_10_unicycler__5_23, bin_10_unicycler__5_24, bin_10_unicycler__5_25, bin_10_unicycler__5_26, bin_10_unicycler__2_94, bin_10_unicycler__2_95, bin_10_unicycler__2_96, bin_10_unicycler__2_97, bin_10_unicycler__2_29, bin_10_unicycler__12_36, bin_10_unicycler__1_365, bin_10_unicycler__1_286, bin_10_unicycler__2_335, bin_10_unicycler__2_232, bin_10_unicycler__2_233, bin_10_unicycler__2_234, bin_10_unicycler__2_235, bin_10_unicycler__3_195, bin_10_unicycler__5_131

Subsystem: Transport